# Arginine biosynthesis - Polynucleobacter sp. TUM22923
KEGG pathway polt00220
Organism: Polynucleobacter sp. TUM22923 (Prokaryotes > Bacteria > Betaproteobacteria > Polynucleobacter)
Derived from the reference map by orthology, which does not show that the pathway is active here.
Only part of this genome's gene assignments is listed here.
Class: Metabolism > Amino acid metabolism

Ornithine biosynthesis, glutamate => ornithine (module M00028, complete in this genome):
1. L-Glutamate => N-Acetyl-L-glutamate. Acetyl-CoA + L-Glutamate <=> CoA + N-Acetyl-L-glutamate (R00259, EC 2.3.1.1). Catalysed by amino-acid N-acetyltransferase: argA (TUM22923_09390).
2. N-Acetyl-L-glutamate => N-Acetyl-L-glutamate 5-phosphate. ATP + N-Acetyl-L-glutamate <=> ADP + N-Acetyl-L-glutamate 5-phosphate (R02649, EC 2.7.2.8). Catalysed by acetylglutamate kinase: argB (TUM22923_17530).
3. N-Acetyl-L-glutamate 5-phosphate => N-Acetyl-L-glutamate 5-semialdehyde. N-Acetyl-L-glutamate 5-semialdehyde + Orthophosphate + NADP+ <=> N-Acetyl-L-glutamate 5-phosphate + NADPH + H+ (R03443, EC 1.2.1.38). Catalysed by N-acetyl-gamma-glutamyl-phosphate reductase: argC (TUM22923_16240).
4. N-Acetyl-L-glutamate 5-semialdehyde => N-Acetylornithine. N-Acetylornithine + 2-Oxoglutarate <=> N-Acetyl-L-glutamate 5-semialdehyde + L-Glutamate (R02283, EC 2.6.1.11). Catalysed by acetylornithine/N-succinyldiaminopimelate aminotransferase: argD (TUM22923_14680).
5. N-Acetylornithine => L-Ornithine. Reaction R00669 or R02282.

Arginine biosynthesis, ornithine => arginine (module M00844, complete in this genome):
1. Carbamoyl phosphate + L-Ornithine => L-Citrulline. Carbamoyl phosphate + L-Ornithine <=> Orthophosphate + L-Citrulline (R01398, EC 2.1.3.3). Catalysed by ornithine carbamoyltransferase: argF (TUM22923_14880).
2. L-Citrulline + L-Aspartate => N-(L-Arginino)succinate. ATP + L-Citrulline + L-Aspartate <=> AMP + Diphosphate + N-(L-Arginino)succinate (R01954, EC 6.3.4.5). Catalysed by argininosuccinate synthase: argG (TUM22923_14870).
3. N-(L-Arginino)succinate => L-Arginine + Fumarate. N-(L-Arginino)succinate <=> Fumarate + L-Arginine (R01086, EC 4.3.2.1). Catalysed by argininosuccinate lyase: argH (TUM22923_04360).

Further reactions:
- L-Glutamine => Carbamoyl phosphate. 2 ATP + L-Glutamine + HCO3- + H2O <=> 2 ADP + Orthophosphate + L-Glutamate + Carbamoyl phosphate (R00575, EC 6.3.5.5). Catalysed by carbamoyl-phosphate synthase large subunit: carB (TUM22923_06690); carbamoyl-phosphate synthase small subunit: carA (TUM22923_06680).
- L-Glutamine => Ammonia. L-Glutamine + H2O <=> L-Glutamate + Ammonia (R00256, EC 6.3.5.5). Catalysed by carbamoyl-phosphate synthase large subunit: carB; carbamoyl-phosphate synthase small subunit: carA.

Modules complete in this genome:
- Ornithine biosynthesis, glutamate => ornithine (M00028)
- Arginine biosynthesis, ornithine => arginine (M00844)
